105841.0 (lanl/friendlyNets): Benzoate degradation
Organism: Anaerostipes caccae
3 reactions and 4 genes.
The model file names no subsystems; reactions are grouped by the subsystem or pathway that their identifiers have in BiGG, VMH, KEGG or MetaCyc, so a group may be only a fragment of its pathway.

1. (S)-3-Hydroxybutanoyl-CoA:NADP+ oxidoreductase, EC 1.1.1.157
   NADP + (S)-3-Hydroxybutyryl-CoA <-> NADPH + Acetoacetyl-CoA + H+  (cytosol)
   Genes: UBS42740.1

2. Succinyl-CoA:3-oxoadipate CoA-transferase, EC 2.8.3.6
   Succinyl-CoA + 3-Oxoadipate + 5 H+ <-> 3-Oxoadipyl-CoA + Succinate  (cytosol)
   Genes: UBS41351.1

3. 4-Carboxymuconolactone carboxy-lyase, EC 4.1.1.44
   4-Carboxymuconolactone + H+ -> 3-oxoadipate-enol-lactone + CO2  (cytosol)
   Genes: UBS42684.1 or UBS42685.1

Genes: UBS42740.1, UBS41351.1, UBS42684.1, UBS42685.1